Xenobiotic tolerance in an organism or community that the file does not name
Subsystem of SRR9220588.asm1 (Gibbons-Lab/2021_microbiome_course_data), a genome-scale metabolic model of an organism or community that the file does not name. It holds 11 reactions and 4 genes.
The model file names no subsystems; reactions are grouped by the subsystem or pathway that their identifiers have in BiGG, VMH, KEGG or MetaCyc, so a group may be only a fragment of its pathway.

- H+ + 2 NADPH + 2 4 6 Trinitrotoluene => 4 Hydroxylamino 2 6 dinitrotoluene + H2O + 2 NADP+ in the cytosol. TNT nitroreductase 4 Hydroxylamino 2 6 dinitrotoluene, encoded by k141_208_45.
- 4 Hydroxylamino 2 6 dinitrotoluene + 2 4 6 trinitrotoluene Meisenheimer dihydride complex => N N bis 3 5 dinitrotolyl amine + H2O + Nitrite in the cytosol. 2 4 6 dinitrotoluene meisenheimer dihydrideTNT derived hydroxylamines condensation, spontaneous (no gene).
- N N bis 3 5 dinitrotolyl amine [cytosol] + H+ [periplasm] => N N bis 3 5 dinitrotolyl amine [extracellular space] + H+ [cytosol]. N N bis 3 5 dinitrotolyl  amine extrusion pump, encoded by k141_137_18 and k141_244_18.
- H+ + 2 NADH + 2 4 6 Trinitrotoluene => 4 Hydroxylamino 2 6 dinitrotoluene + H2O + 2 NAD+ in the cytosol. TNT nitroreductase 4 Hydroxylamino 2 6 dinitrotoluene, encoded by k141_208_45 or k141_42_4.
- H+ + 2 NADPH + 2 4 6 Trinitrotoluene => 2 Hydroxylamino 4 6 dinitrotoluene + H2O + 2 NADP+ in the cytosol. TNT nitroreductase 2 Hydroxylamino 4 6 dinitrotoluene, encoded by k141_208_45.
- 2 Hydroxylamino 4 6 dinitrotoluene + 2 4 6 trinitrotoluene Meisenheimer dihydride complex => N 2 methyl 3 5 dinitrophenyl 4 methyl 3 5 dinitroaniline + H2O + Nitrite in the cytosol. 2 4 6 dinitrotoluene meisenheimer dihydrideTNT derived hydroxylamines condensation, spontaneous (no gene).
- N 2 methyl 3 5 dinitrophenyl 4 methyl 3 5 dinitroaniline [cytosol] + H+ [periplasm] => N 2 methyl 3 5 dinitrophenyl 4 methyl 3 5 dinitroaniline [extracellular space] + H+ [cytosol]. N  2 methyl 3 5 dinitrophenyl  4 methyl 3 5 dinitroaniline extrusion pump, encoded by k141_137_18 and k141_244_18.
- H+ + 2 NADH + 2 4 6 Trinitrotoluene => 2 Hydroxylamino 4 6 dinitrotoluene + H2O + 2 NAD+ in the cytosol. TNT nitroreductase 2 Hydroxylamino 4 6 dinitrotoluene, encoded by k141_208_45.
- H+ + NADPH + 2 2 4 6 Trinitrotoluene => NADP+ + 2 2 4 6 Trinitrotoluene Meisenheimer monohydride complex in the cytosol. TNT nitroreductase Meisenheimer monohydride complex forming, encoded by k141_208_45.
- H+ + NADPH + 2 2 4 6 Trinitrotoluene Meisenheimer monohydride complex => NADP+ + 2 2 4 6 trinitrotoluene Meisenheimer dihydride complex in the cytosol. TNT nitroreductase Meisenheimer dihydride complex forming, encoded by k141_208_45.
- H+ [periplasm] + 2 4 6 Trinitrotoluene [cytosol] => H+ [cytosol] + 2 4 6 Trinitrotoluene [extracellular space]. 2 4 6 trinitrotoluene extrusion pump, encoded by k141_137_18 and k141_244_18.

Genes: k141_137_18, k141_244_18, k141_208_45, k141_42_4